Metabolic pathways - Chitinophaga sancti (part 8 of 8)
KEGG pathway csac01100
Organism: Chitinophaga sancti (Prokaryotes > Bacteria > Bacteroidota > Chitinophaga)
Derived from the reference map by orthology, which does not show that the pathway is active here.

[Further reactions]
- GM3 <=> GM2. GM2 + H2O <=> GM3 + N-Acetyl-D-galactosamine (R06004, EC 3.2.1.52). Catalysed by hexosaminidase: SIO70_08705, SIO70_09840, SIO70_10965, SIO70_24480, SIO70_29880.
- 5-Dehydro-4-deoxy-D-glucuronate <=> (4S)-4,6-Dihydroxy-2,5-dioxohexanoate (R04383, EC 5.3.1.17). Catalysed by 4-deoxy-L-threo-5-hexosulose-uronate ketol-isomerase: kduI (SIO70_31015).
- 4-Deoxy-L-threo-hex-4-enopyranuronate <=> 5-Dehydro-4-deoxy-D-glucuronate (R13196, EC 4.2.99.25). Catalysed by unsaturated pyranuronate lyase: SIO70_32655.
- Ethanolamine <=> Acetaldehyde. Ethanolamine <=> Acetaldehyde + Ammonia (R00749, EC 4.3.1.7). Catalysed by ethanolamine ammonia-lyase large subunit: SIO70_26775; ethanolamine ammonia-lyase small subunit: eutC (SIO70_26770).
- Phosphatidylglycerophosphate <=> Phosphatidylglycerol. Phosphatidylglycerophosphate + H2O <=> Phosphatidylglycerol + Orthophosphate (R02029, EC 3.1.3.27). Catalysed by phosphatidylglycerophosphatase A: SIO70_12960.
- Cardiolipin <=> Phosphatidylglycerol. 2 Phosphatidylglycerol <=> Cardiolipin + Glycerol (R07390, EC 2.7.8.-). Catalysed by cardiolipin synthase A/B: cls (SIO70_05090).
- D-Glucose 6-phosphate <=> D-Glucose. ATP + D-Glucose <=> ADP + D-Glucose 6-phosphate (R00299, EC 2.7.1.2). Catalysed by glucokinase: glk; glucokinase: SIO70_29250.
- D-Glucose 6-phosphate <=> D-Fructose 6-phosphate (R00771, EC 5.3.1.9). Catalysed by glucose-6-phosphate isomerase: pgi.
- D-Glucose 6-phosphate <=> 1D-myo-Inositol 3-phosphate (R07324, EC 5.5.1.4). Catalysed by myo-inositol-1-phosphate synthase: SIO70_12955.
- Lactosylceramide <=> Glucosylceramide. Lactosylceramide + H2O <=> Glucosylceramide + D-Galactose (R03355, EC 3.2.1.23). Catalysed by beta-galactosidase: SIO70_01760, SIO70_06905, SIO70_11890, galA.
- Lactosylceramide sulfate <=> Gangliotriaosylceramide-II3 sulfate. Gangliotriaosylceramide-II3 sulfate + H2O <=> Lactosylceramide sulfate + N-Acetyl-D-galactosamine (R12963, EC 3.2.1.52). Catalysed by hexosaminidase: SIO70_08705, SIO70_09840, SIO70_10965, SIO70_24480, SIO70_29880.
- Glutathione <=> Cys-Gly. Glutathione + H2O <=> Cys-Gly + L-Glutamate (R00494, EC 3.4.19.13). Catalysed by gamma-glutamyltranspeptidase / glutathione hydrolase: SIO70_07735, ggt (SIO70_14845).
- Cys-Gly <=> Glycine + L-Cysteine. Cys-Gly + H2O <=> L-Cysteine + Glycine (R00899, EC 3.4.11.2). Catalysed by aminopeptidase N: SIO70_08330.
- Glutathione <=> (5-L-Glutamyl)-L-amino acid. Glutathione + L-Amino acid <=> Cys-Gly + (5-L-Glutamyl)-L-amino acid (R01262, EC 2.3.2.2). Catalysed by gamma-glutamyltranspeptidase / glutathione hydrolase: SIO70_07735, ggt.
- R-S-Glutathione <=> R-S-Cysteinylglycine. R-S-Glutathione + H2O <=> R-S-Cysteinylglycine + L-Glutamate (R03916, EC 2.3.2.2). Catalysed by gamma-glutamyltranspeptidase / glutathione hydrolase: SIO70_07735, ggt.
- R-S-Cysteinylglycine <=> S-Substituted L-cysteine. R-S-Cysteinylglycine + H2O <=> S-Substituted L-cysteine + Glycine (R04951, EC 3.4.11.2). Catalysed by aminopeptidase N: SIO70_08330.
- Glutathione disulfide <=> Glutathione. Hydrogen peroxide + 2 Glutathione <=> Glutathione disulfide + 2 H2O (R00274, EC 1.11.1.9). Catalysed by glutathione peroxidase: SIO70_05650.
- L-Fucose <=> L-Fucono-1,5-lactone. L-Fucose + NAD+ <=> L-Fucono-1,5-lactone + NADH + H+ (R08926, EC 1.1.1.122). Catalysed by D-threo-aldose 1-dehydrogenase: SIO70_18980.
- L-Fucono-1,5-lactone <=> L-Fuconate. L-Fucono-1,5-lactone + H2O <=> L-Fuconate (R10689, EC 3.1.1.120). Catalysed by L-fucono-1,5-lactonase: SIO70_11355.
- Nitroalkane <=> Nitrite. Ethylnitronate + Oxygen + Reduced FMN <=> Acetaldehyde + Nitrite + FMN + H2O (R00025, EC 1.13.12.16). Catalysed by nitronate monooxygenase: SIO70_09620.
- Peptide <=> L-Proline. Peptide + H2O <=> L-Proline + Peptide (R00135, EC 3.4.11.5). Catalysed by proline iminopeptidase: SIO70_23355.
- 4-Hydroxy-2-oxoglutarate <=> Glyoxylate. 4-Hydroxy-2-oxoglutarate <=> Pyruvate + Glyoxylate (R00470, EC 4.1.3.42). Catalysed by 2-dehydro-3-deoxyphosphogluconate aldolase / (4S)-4-hydroxy-2-oxoglutarate aldolase: eda.
- L-Asparagine <=> L-Aspartate. L-Asparagine + H2O <=> L-Aspartate + Ammonia (R00485, EC 3.5.1.1). Catalysed by L-asparaginase: SIO70_02845; L-asparaginase / beta-aspartyl-peptidase: SIO70_09085.
- L-Asparagine <=> L-Aspartate. ATP + L-Aspartate + L-Glutamine + H2O <=> AMP + Diphosphate + L-Asparagine + L-Glutamate (R00578, EC 6.3.5.4). Catalysed by asparagine synthase (glutamine-hydrolysing): SIO70_26015.
- ITP <=> IMP. ITP + H2O <=> IMP + Diphosphate (R00720, EC 3.6.1.66). Catalysed by XTP/dITP diphosphohydrolase: rdgB.
- ITP <=> IDP. ATP + IDP <=> ADP + ITP (R00722, EC 2.7.4.6). Catalysed by nucleoside-diphosphate kinase: SIO70_17020.
- Ethanol <=> Acetaldehyde. Ethanol + NADP+ <=> Acetaldehyde + NADPH + H+ (R00746, EC 1.1.1.2). Catalysed by alcohol dehydrogenase (NADP+): SIO70_13730.
- Ethanol <=> Acetaldehyde. Ethanol + NAD+ <=> Acetaldehyde + NADH + H+ (R00754, EC 1.1.1.1). Catalysed by S-(hydroxymethyl)glutathione dehydrogenase / alcohol dehydrogenase: SIO70_23790; acetaldehyde dehydrogenase / alcohol dehydrogenase: adhE; alcohol dehydrogenase, propanol-preferring: SIO70_19120.
- Dolichyl phosphate D-mannose <=> GDP-mannose + Dolichyl phosphate. GDP-mannose + Dolichyl phosphate <=> GDP + Dolichyl phosphate D-mannose (R01009, EC 2.4.1.83). Catalysed by dolichol-phosphate mannosyltransferase: SIO70_12650.
- ADP-ribose <=> D-Ribose 5-phosphate. ADP-ribose + H2O <=> AMP + D-Ribose 5-phosphate (R01054, EC 3.6.1.13, 3.6.1.-). Catalysed by ADP-ribose diphosphatase: SIO70_17340.
- Butanal <=> Butanoyl-CoA. Butanal + CoA + NAD+ <=> Butanoyl-CoA + NADH + H+ (R01172, EC 1.2.1.10). Catalysed by acetaldehyde dehydrogenase / alcohol dehydrogenase: adhE.
- 2-Oxosuccinamate <=> Oxaloacetate. 2-Oxosuccinamate + H2O <=> Oxaloacetate + Ammonia (R00348, EC 3.5.1.3). Catalysed by omega-amidase: SIO70_06260.
- Acyl-[acyl-carrier protein] <=> trans-2,3-Dehydroacyl-[acyl-carrier protein]. Acyl-[acyl-carrier protein] + NADP+ <=> trans-2,3-Dehydroacyl-[acyl-carrier protein] + NADPH + H+ (R01404, EC 1.3.1.10). Catalysed by enoyl-[acyl-carrier protein] reductase I: SIO70_31290.
- 1,4-beta-D-Xylan <=> D-Xylose. D-Xylose + 1,4-beta-D-Xylan <=> 1,4-beta-D-Xylan + H2O (R01433, EC 3.2.1.37). Catalysed by xylan 1,4-beta-xylosidase: SIO70_01530, SIO70_22880, SIO70_32690.
- D-Xylose <=> D-Xylulose (R01432, EC 5.3.1.5). Catalysed by xylose isomerase: xylA.
- Cob(I)alamin <=> Cobamide coenzyme. ATP + Cob(I)alamin <=> Triphosphate + Cobamide coenzyme (R01492, EC 2.5.1.17). Catalysed by cob(I)alamin adenosyltransferase: SIO70_31275.
- Deoxycytidine <=> dCMP. dCMP + H2O <=> Deoxycytidine + Orthophosphate (R01664, EC 3.1.3.5). Catalysed by 5'/3'-nucleotidase: surE.
- Deoxycytidine <=> dCMP. ATP + Deoxycytidine <=> ADP + dCMP (R01666, EC 2.7.1.74). Catalysed by deoxyadenosine/deoxycytidine kinase: SIO70_31255.
- Pyridoxal <=> Pyridoxine. Pyridoxine + NADP+ <=> Pyridoxal + NADPH + H+ (R01708, EC 1.1.1.65). Catalysed by pyridoxine 4-dehydrogenase: SIO70_32670.
- Pyridoxal <=> Pyridoxamine. Pyridoxamine + H2O + Oxygen <=> Pyridoxal + Ammonia + Hydrogen peroxide (R01710, EC 1.4.3.5). Catalysed by pyridoxamine 5'-phosphate oxidase: pdxH.
- Pyridoxal <=> Pyridoxine. Pyridoxine + Oxygen <=> Pyridoxal + Hydrogen peroxide (R01711, EC 1.4.3.5). Catalysed by pyridoxamine 5'-phosphate oxidase: pdxH.
- (R)-S-Lactoylglutathione <=> (R)-Lactate. (R)-S-Lactoylglutathione + H2O <=> Glutathione + (R)-Lactate (R01736, EC 3.1.2.6). Catalysed by hydroxyacylglutathione hydrolase: SIO70_03560, SIO70_05985, SIO70_16485, SIO70_23240, SIO70_32450.
- O-Acetyl-L-homoserine <=> L-Homoserine. Acetyl-CoA + L-Homoserine <=> CoA + O-Acetyl-L-homoserine (R01776, EC 2.3.1.31). Catalysed by homoserine O-acetyltransferase/O-succinyltransferase: metX.
- Imidazole-4-acetaldehyde <=> Imidazole-4-acetate. Imidazole-4-acetaldehyde + NAD+ + H2O <=> Imidazole-4-acetate + NADH + H+ (R04065, EC 1.2.1.3). Catalysed by aldehyde dehydrogenase (NAD+): SIO70_01210, SIO70_03700.
- N-Methylhistamine <=> Methylimidazole acetaldehyde. N-Methylhistamine + H2O + Oxygen <=> Methylimidazole acetaldehyde + Ammonia + Hydrogen peroxide (R04674, EC 1.4.3.4). Catalysed by monoamine oxidase: SIO70_01125.
- Mannitol <=> D-Mannitol 1-phosphate. D-Mannitol 1-phosphate + H2O <=> Mannitol + Orthophosphate (R02167, EC 3.1.3.22). Catalysed by mannitol-1-/sugar-/sorbitol-6-/2-deoxyglucose-6-phosphatase: hxpB (SIO70_29565).
- Nicotinamide-beta-riboside <=> Nicotinamide. Nicotinamide-beta-riboside + Orthophosphate <=> Nicotinamide + alpha-D-Ribose 1-phosphate (R02294, EC 2.4.2.1). Catalysed by purine-nucleoside phosphorylase: SIO70_29440, SIO70_32990.
- Nicotinamide-beta-riboside <=> Nicotinamide D-ribonucleotide. Nicotinamide D-ribonucleotide + H2O <=> Nicotinamide-beta-riboside + Orthophosphate (R02323, EC 3.1.3.5). Catalysed by 5'/3'-nucleotidase: surE.
- Nicotinamide D-ribonucleotide <=> NAD+. ATP + Nicotinamide D-ribonucleotide <=> Diphosphate + NAD+ (R00137, EC 2.7.7.1, 2.7.7.18). Catalysed by nicotinate-nucleotide adenylyltransferase: nadD; bifunctional NMN adenylyltransferase/nudix hydrolase: SIO70_04440.
- Nicotinamide D-ribonucleotide <=> Nicotinamide. Nicotinamide D-ribonucleotide + Diphosphate <=> Nicotinamide + 5-Phospho-alpha-D-ribose 1-diphosphate (R01271, EC 2.4.2.12). Catalysed by nicotinamide phosphoribosyltransferase: SIO70_04445.
- L-Rhamnose <=> L-Rhamnulose (R02437, EC 5.3.1.14). Catalysed by L-rhamnose isomerase / sugar isomerase: SIO70_18145.
- Deoxycytidine <=> Deoxyuridine. Deoxycytidine + H2O <=> Deoxyuridine + Ammonia (R02485, EC 3.5.4.5). Catalysed by cytidine deaminase: cdd.
- Deoxyuridine <=> dUMP. ATP + Deoxyuridine <=> ADP + dUMP (R02099, EC 2.7.1.21). Catalysed by thymidine kinase: SIO70_08875.
- Deoxyuridine <=> dUMP. dUMP + H2O <=> Deoxyuridine + Orthophosphate (R02102, EC 3.1.3.5). Catalysed by 5'/3'-nucleotidase: surE.
- Deoxyuridine <=> Uracil. Deoxyuridine + Orthophosphate <=> Uracil + 2-Deoxy-D-ribose 1-phosphate (R02484, EC 2.4.2.3, 2.4.2.1). Catalysed by uridine phosphorylase: SIO70_18865; purine-nucleoside phosphorylase: SIO70_29440, SIO70_32990.
- (R)-S-Lactoylglutathione <=> Methylglyoxal. (R)-S-Lactoylglutathione <=> Glutathione + Methylglyoxal (R02530, EC 4.4.1.5). Catalysed by lactoylglutathione lyase: SIO70_20550.
- beta-D-Fructose 6-phosphate <=> alpha-D-Glucose 6-phosphate. alpha-D-Glucose 6-phosphate <=> beta-D-Fructose 6-phosphate (R02740, EC 5.3.1.9). Catalysed by glucose-6-phosphate isomerase: pgi.
- 2-Deoxy-D-ribose 5-phosphate <=> D-Glyceraldehyde 3-phosphate. 2-Deoxy-D-ribose 5-phosphate <=> D-Glyceraldehyde 3-phosphate + Acetaldehyde (R01066, EC 4.1.2.4). Catalysed by deoxyribose-phosphate aldolase: deoC (SIO70_33170).
- 3-Oxoacyl-[acyl-carrier protein] <=> (3R)-3-Hydroxyacyl-[acyl-carrier protein]. (3R)-3-Hydroxyacyl-[acyl-carrier protein] + NADP+ <=> 3-Oxoacyl-[acyl-carrier protein] + NADPH + H+ (R02767, EC 1.1.1.100). Catalysed by 3-oxoacyl-[acyl-carrier protein] reductase: fabG, SIO70_06735, SIO70_08595, SIO70_09950, SIO70_23955, SIO70_26100.
- (3R)-3-Hydroxyacyl-[acyl-carrier protein] <=> trans-2,3-Dehydroacyl-[acyl-carrier protein]. (3R)-3-Hydroxyacyl-[acyl-carrier protein] <=> trans-2,3-Dehydroacyl-[acyl-carrier protein] + H2O (R10208, EC 4.2.1.59). Catalysed by 3-hydroxyacyl-[acyl-carrier-protein] dehydratase: fabZ, SIO70_10760, SIO70_24740, SIO70_25775; UDP-3-O-[3-hydroxymyristoyl] N-acetylglucosamine deacetylase / 3-hydroxyacyl-[acyl-carrier-protein] dehydratase: SIO70_07645.
- UDP-N-acetylmuramoyl-L-alanine <=> UDP-N-acetylmuramoyl-L-alanyl-D-glutamate. ATP + UDP-N-acetylmuramoyl-L-alanine + D-Glutamate <=> ADP + Orthophosphate + UDP-N-acetylmuramoyl-L-alanyl-D-glutamate (R02783, EC 6.3.2.9). Catalysed by UDP-N-acetylmuramoylalanine--D-glutamate ligase: murD (SIO70_31745).
- UDP-N-acetylmuramoyl-L-alanyl-gamma-D-glutamyl-L-lysine <=> UDPMurNAc(oyl-L-Ala-D-gamma-Glu-L-Lys-D-Ala-D-Ala). ATP + UDP-N-acetylmuramoyl-L-alanyl-gamma-D-glutamyl-L-lysine + D-Alanyl-D-alanine <=> ADP + Orthophosphate + UDPMurNAc(oyl-L-Ala-D-gamma-Glu-L-Lys-D-Ala-D-Ala) (R04573, EC 6.3.2.10). Catalysed by Alr-MurF fusion protein: SIO70_02765; UDP-N-acetylmuramoyl-tripeptide--D-alanyl-D-alanine ligase: murF.
- UDPMurNAc(oyl-L-Ala-D-gamma-Glu-L-Lys-D-Ala-D-Ala) <=> MurAc(oyl-L-Ala-D-gamma-Glu-L-Lys-D-Ala-D-Ala)-diphospho-undecaprenol. UDPMurNAc(oyl-L-Ala-D-gamma-Glu-L-Lys-D-Ala-D-Ala) + di-trans,poly-cis-Undecaprenyl phosphate <=> UMP + MurAc(oyl-L-Ala-D-gamma-Glu-L-Lys-D-Ala-D-Ala)-diphospho-undecaprenol (R05629, EC 2.7.8.13). Catalysed by phospho-N-acetylmuramoyl-pentapeptide-transferase: mraY.
- MurAc(oyl-L-Ala-D-gamma-Glu-L-Lys-D-Ala-D-Ala)-diphospho-undecaprenol <=> Undecaprenyl-diphospho-N-acetylmuramoyl-(N-acetylglucosamine)-L-alanyl-gamma-D-glutamyl-L-lysyl-D-alanyl-D-alanine. MurAc(oyl-L-Ala-D-gamma-Glu-L-Lys-D-Ala-D-Ala)-diphospho-undecaprenol + UDP-N-acetyl-alpha-D-glucosamine <=> Undecaprenyl-diphospho-N-acetylmuramoyl-(N-acetylglucosamine)-L-alanyl-gamma-D-glutamyl-L-lysyl-D-alanyl-D-alanine + UDP (R05662, EC 2.4.1.227). Catalysed by UDP-N-acetylglucosamine--N-acetylmuramyl-(pentapeptide) pyrophosphoryl-undecaprenol N-acetylglucosamine transferase: murG.
- XTP <=> Xanthosine 5'-phosphate. XTP + H2O <=> Xanthosine 5'-phosphate + Diphosphate (R02720, EC 3.6.1.66). Catalysed by XTP/dITP diphosphohydrolase: rdgB.
- 5-Hydroxyindoleacetaldehyde <=> Serotonin. Serotonin + H2O + Oxygen <=> 5-Hydroxyindoleacetaldehyde + Ammonia + Hydrogen peroxide (R02908, EC 1.4.3.4). Catalysed by monoamine oxidase: SIO70_01125.
- Pantetheine <=> Pantetheine 4'-phosphate. ATP + Pantetheine <=> ADP + Pantetheine 4'-phosphate (R02971, EC 2.7.1.33). Catalysed by type I pantothenate kinase: coaA.
- UDP-N-acetylmuramoyl-L-alanine <=> UDP-N-acetylmuramate. ATP + UDP-N-acetylmuramate + L-Alanine <=> ADP + Orthophosphate + UDP-N-acetylmuramoyl-L-alanine (R03193, EC 6.3.2.8). Catalysed by UDP-N-acetylmuramate--alanine ligase: murC (SIO70_31760).
- 4-Trimethylammoniobutanal <=> 4-Trimethylammoniobutanoate. 4-Trimethylammoniobutanal + NAD+ + H2O <=> 4-Trimethylammoniobutanoate + NADH + H+ (R03283, EC 1.2.1.3). Catalysed by aldehyde dehydrogenase (NAD+): SIO70_01210, SIO70_03700.
- 3'-AMP <=> Adenosine. 3'-AMP + H2O <=> Adenosine + Orthophosphate (R01562, EC 3.1.3.6). Catalysed by 5'/3'-nucleotidase: surE.
- 3'-UMP <=> Uridine. 3'-UMP + H2O <=> Uridine + Orthophosphate (R01877, EC 3.1.3.6). Catalysed by 5'/3'-nucleotidase: surE.
- Carbamate <=> Carbamoyl phosphate. ATP + Carbamate <=> ADP + Carbamoyl phosphate (R01395, EC 6.3.5.5). Catalysed by carbamoyl-phosphate synthase large subunit: carB; carbamoyl-phosphate synthase small subunit: carA.
- D-Allose 6-phosphate <=> D-Allulose 6-phosphate (R09030, EC 5.3.1.6). Catalysed by ribose 5-phosphate isomerase B: rpiB.
- L-Selenocysteine <=> L-Alanine + Hydrogen selenide. L-Selenocysteine + Reduced acceptor <=> Hydrogen selenide + L-Alanine + Acceptor (R03599, EC 4.4.1.16). Catalysed by cysteine desulfurase / selenocysteine lyase: SIO70_23485.
- Glutaminyl-tRNA <=> L-Glutamine. ATP + L-Glutamine + tRNA(Gln) <=> AMP + Diphosphate + Glutaminyl-tRNA (R03652, EC 6.1.1.18). Catalysed by glutaminyl-tRNA synthetase: SIO70_02820.
- 5,6-Dihydroxyindole <=> Indole-5,6-quinone. 2 5,6-Dihydroxyindole + Oxygen <=> 2 Indole-5,6-quinone + 2 H2O (R04884, EC 1.14.18.1). Catalysed by tyrosinase: SIO70_23045.
- 2-Dehydro-3-deoxy-L-fuconate <=> L-Fuconate. L-Fuconate <=> 2-Dehydro-3-deoxy-L-fuconate + H2O (R03688, EC 4.2.1.68). Catalysed by L-fuconate dehydratase: SIO70_26175.
- Aminoacetone <=> Methylglyoxal. Aminoacetone + H2O + Oxygen <=> Methylglyoxal + Ammonia + Hydrogen peroxide (R02529, EC 1.4.3.4). Catalysed by monoamine oxidase: SIO70_01125.
- Phylloquinone <=> Phylloquinol. Phylloquinone + NADH + H+ <=> Phylloquinol + NAD+ (R03816, EC 1.6.5.2). Catalysed by NAD(P)H dehydrogenase (quinone): SIO70_19560, SIO70_27160.
- Glutaminyl-tRNA <=> L-Glutamyl-tRNA(Gln). Glutaminyl-tRNA + L-Glutamate + Orthophosphate + ADP <=> L-Glutamyl-tRNA(Gln) + L-Glutamine + ATP + H2O (R03905, EC 6.3.5.7). Catalysed by aspartyl-tRNA(Asn)/glutamyl-tRNA(Gln) amidotransferase subunit A: gatA (SIO70_07935); aspartyl-tRNA(Asn)/glutamyl-tRNA(Gln) amidotransferase subunit B: gatB (SIO70_03705); aspartyl-tRNA(Asn)/glutamyl-tRNA(Gln) amidotransferase subunit C: gatC (SIO70_31265).
- 3'-CMP <=> Cytidine. 3'-CMP + H2O <=> Cytidine + Orthophosphate (R02370, EC 3.1.3.6). Catalysed by 5'/3'-nucleotidase: surE.
- 3-Hydroxyisovaleryl-CoA <=> 3-Methylcrotonyl-CoA. 3-Hydroxyisovaleryl-CoA <=> 3-Methylcrotonyl-CoA + H2O (R04137, EC 4.2.1.17). Catalysed by enoyl-CoA hydratase: SIO70_27805.
- Globoside <=> alpha-D-Galactosyl-(1->4)-beta-D-galactosyl-(1->4)-beta-D-glucosyl-(1<->1)-ceramide. alpha-D-Galactosyl-(1->4)-beta-D-galactosyl-(1->4)-beta-D-glucosyl-(1<->1)-ceramide + N-Acetyl-D-galactosamine <=> Globoside + H2O (R04184, EC 3.2.1.52). Catalysed by hexosaminidase: SIO70_08705, SIO70_09840, SIO70_10965, SIO70_24480, SIO70_29880.
- alpha-D-Galactosyl-(1->4)-beta-D-galactosyl-(1->4)-beta-D-glucosyl-(1<->1)-ceramide <=> Lactosylceramide. alpha-D-Galactosyl-(1->4)-beta-D-galactosyl-(1->4)-beta-D-glucosyl-(1<->1)-ceramide + H2O <=> D-Galactose + Lactosylceramide (R03618, EC 3.2.1.22). Catalysed by alpha-galactosidase: SIO70_20470, SIO70_26190.
- (2S,3S)-3-Hydroxy-2-methylbutanoyl-CoA <=> 2-Methylbut-2-enoyl-CoA. (2S,3S)-3-Hydroxy-2-methylbutanoyl-CoA <=> 2-Methylbut-2-enoyl-CoA + H2O (R04204, EC 4.2.1.17). Catalysed by enoyl-CoA hydratase: SIO70_27805.
- O-1-Alk-1-enyl-2-acyl-sn-glycero-3-phosphoethanolamine <=> 1-Alkenyl-2-acylglycerol. O-1-Alk-1-enyl-2-acyl-sn-glycero-3-phosphoethanolamine + H2O <=> 1-Alkenyl-2-acylglycerol + Ethanolamine phosphate (R07381, EC 3.1.4.3). Catalysed by phospholipase C: SIO70_07945.
- N-Acetyl-D-galactosaminyl-(N-acetylneuraminyl)-D-galactosyl-D-glucosylceramide <=> GM3. N-Acetyl-D-galactosaminyl-(N-acetylneuraminyl)-D-galactosyl-D-glucosylceramide + H2O <=> GM3 + N-Acetyl-D-galactosamine (R04586, EC 3.2.1.52). Catalysed by hexosaminidase: SIO70_08705, SIO70_09840, SIO70_10965, SIO70_24480, SIO70_29880.
- 5-Hydroxyindoleacetaldehyde <=> 5-Hydroxyindoleacetate. 5-Hydroxyindoleacetaldehyde + NAD+ + H2O <=> 5-Hydroxyindoleacetate + H+ + NADH (R04903, EC 1.2.1.3). Catalysed by aldehyde dehydrogenase (NAD+): SIO70_01210, SIO70_03700.
- 5-Hydroxykynurenamine <=> 4,6-Dihydroxyquinoline. 5-Hydroxykynurenamine + H2O + Oxygen <=> 4,6-Dihydroxyquinoline + Ammonia + Hydrogen peroxide + H2O (R04908, EC 1.4.3.4). Catalysed by monoamine oxidase: SIO70_01125.
- L-Selenocystathionine <=> Selenohomocysteine. L-Selenocystathionine + H2O <=> Selenohomocysteine + Ammonia + Pyruvate (R04941, EC 4.4.1.13). Catalysed by cysteine-S-conjugate beta-lyase: SIO70_03895, SIO70_20635.
- Selenohomocysteine <=> L-Selenomethionine. Selenohomocysteine + 5-Methyltetrahydropteroyltri-L-glutamate <=> L-Selenomethionine + Tetrahydropteroyltri-L-glutamate (R09365, EC 2.1.1.13, 2.1.1.14). Catalysed by 5-methyltetrahydrofolate--homocysteine methyltransferase: metH, SIO70_05730; 5-methyltetrahydropteroyltriglutamate--homocysteine methyltransferase: metE.
- L-Selenomethionine <=> Selenomethionyl-tRNA(Met). ATP + L-Selenomethionine + tRNA(Met) <=> AMP + Diphosphate + Selenomethionyl-tRNA(Met) (R04773, EC 6.1.1.10). Catalysed by methionyl-tRNA synthetase: metG (SIO70_32170).
- GA2 <=> Lactosylceramide. GA2 + H2O <=> Lactosylceramide + N-Acetyl-D-galactosamine (R03492, EC 3.2.1.52). Catalysed by hexosaminidase: SIO70_08705, SIO70_09840, SIO70_10965, SIO70_24480, SIO70_29880.
- Guanosine 3'-phosphate <=> Guanosine. Guanosine 3'-phosphate + H2O <=> Guanosine + Orthophosphate (R02148, EC 3.1.3.6). Catalysed by 5'/3'-nucleotidase: surE.
- trans-3-Chloroacrylic acid <=> trans-3-Chloroallyl aldehyde. trans-3-Chloroallyl aldehyde + H2O <=> trans-3-Chloroacrylic acid + 2 H+ (R05237, EC 1.2.1.3). Catalysed by aldehyde dehydrogenase (NAD+): SIO70_01210, SIO70_03700.
- trans-3-Chloroallyl aldehyde <=> trans-3-Chloro-2-propene-1-ol. trans-3-Chloro-2-propene-1-ol + NAD+ <=> trans-3-Chloroallyl aldehyde + NADH + H+ (R05233, EC 1.1.1.1). Catalysed by S-(hydroxymethyl)glutathione dehydrogenase / alcohol dehydrogenase: SIO70_23790; acetaldehyde dehydrogenase / alcohol dehydrogenase: adhE; alcohol dehydrogenase, propanol-preferring: SIO70_19120.
- cis-3-Chloroacrylic acid <=> cis-3-Chloroallyl aldehyde. cis-3-Chloroallyl aldehyde + H2O <=> cis-3-Chloroacrylic acid + 2 H+ (R05238, EC 1.2.1.3). Catalysed by aldehyde dehydrogenase (NAD+): SIO70_01210, SIO70_03700.
- cis-3-Chloroallyl aldehyde <=> cis-3-Chloro-2-propene-1-ol. cis-3-Chloro-2-propene-1-ol + NAD+ <=> cis-3-Chloroallyl aldehyde + NADH + H+ (R05234, EC 1.1.1.1). Catalysed by S-(hydroxymethyl)glutathione dehydrogenase / alcohol dehydrogenase: SIO70_23790; acetaldehyde dehydrogenase / alcohol dehydrogenase: adhE; alcohol dehydrogenase, propanol-preferring: SIO70_19120.
- Chloroacetic acid <=> Chloroacetaldehyde. Chloroacetaldehyde + NAD+ + H2O <=> Chloroacetic acid + NADH + H+ (R05286, EC 1.2.1.3). Catalysed by aldehyde dehydrogenase (NAD+): SIO70_01210, SIO70_03700.
- L-Allothreonine <=> Glycine. L-Allothreonine <=> Glycine + Acetaldehyde (R06171, EC 4.1.2.48). Catalysed by threonine aldolase: SIO70_02200, SIO70_27475.
- Linamarin <=> Acetone cyanohydrin. Linamarin + H2O <=> Acetone cyanohydrin + beta-D-Glucose (R10040, EC 3.2.1.21). Catalysed by beta-glucosidase: SIO70_01920, SIO70_03175, bglX, SIO70_13625, SIO70_17950, SIO70_19955, SIO70_23340, SIO70_25295; beta-glucosidase: SIO70_10600.
- Propan-2-ol <=> Acetone. Propan-2-ol + NAD+ <=> Acetone + NADH + H+ (R10703, EC 1.1.1.-). Catalysed by alcohol dehydrogenase: SIO70_19050.
- L-Allothreonine <=> L-2-Amino-3-oxobutanoic acid. L-Allothreonine + NADP+ <=> L-2-Amino-3-oxobutanoic acid + NADPH + H+ (R10851, EC 1.1.1.381). Catalysed by 3-hydroxy acid dehydrogenase / malonic semialdehyde reductase: SIO70_31565.
- (S)-2-Aminobutanoate <=> 2-Oxobutanoate. (S)-2-Aminobutanoate + 2-Oxoglutarate <=> 2-Oxobutanoate + L-Glutamate (R10991, EC 2.6.1.42). Catalysed by branched-chain amino acid aminotransferase: SIO70_09205, SIO70_10980, SIO70_31670.
- Isomaltose <=> D-Glucose. Isomaltose + H2O <=> alpha-D-Glucose + D-Glucose (R01718, EC 3.2.1.10). Catalysed by oligo-1,6-glucosidase: SIO70_13660.
- H. pylori KDO2-lipid IVA <=> Stearoyl-KDO2-lipid IVA. Octadecanoyl-[acyl-carrier protein] + H. pylori KDO2-lipid IVA <=> Stearoyl-KDO2-lipid IVA + Acyl-carrier protein (R12193, EC 2.3.1.-). Catalysed by Kdo2-lipid IVA lauroyltransferase/acyltransferase: SIO70_06000, SIO70_25185.
- Acyl-[acyl-carrier protein] <=> Acyl phosphate. Acyl-[acyl-carrier protein] + Orthophosphate <=> Acyl phosphate + Acyl-carrier protein (R12240, EC 2.3.1.274). Catalysed by phosphate acyltransferase: plsX (SIO70_27780).
- Daidzin <=> Daidzein. Daidzin + H2O <=> Daidzein + beta-D-Glucose (R13051, EC 3.2.1.21). Catalysed by beta-glucosidase: SIO70_01920, SIO70_03175, bglX, SIO70_13625, SIO70_17950, SIO70_19955, SIO70_23340, SIO70_25295; beta-glucosidase: SIO70_10600.
- beta-L-Fucopyranose <=> L-Fucono-1,5-lactone. beta-L-Fucopyranose + NADP+ <=> L-Fucono-1,5-lactone + NADPH + H+ (R13105, EC 1.1.1.435). Catalysed by L-fucose dehydrogenase: SIO70_11360.
- 2-Aminoethylphosphonate <=> Phosphonoacetaldehyde. 2-Aminoethylphosphonate + Oxygen + H2O <=> Phosphonoacetaldehyde + Ammonia + Hydrogen peroxide (R13389, EC 1.5.3.27). Catalysed by 2-(methylaminoethyl)phosphonate oxidase: SIO70_21185.
- Acyl-[acyl-carrier protein] + Malonyl-[acyl-carrier protein] <=> 3-Oxoacyl-[acyl-carrier protein] + CO2 + Acyl-carrier protein (R02768, EC 2.3.1.179, 2.3.1.41). Catalysed by 3-oxoacyl-[acyl-carrier-protein] synthase I: SIO70_10680, SIO70_10710, SIO70_10735, SIO70_24735, SIO70_31085; 3-oxoacyl-[acyl-carrier-protein] synthase II: fabF, SIO70_06730, SIO70_06740.

[Other genes on the map]
- SIO70_04780: cbb3-type cytochrome c oxidase N-terminal domain-containing protein [K00406]
- SIO70_13470: fatty acid desaturase [K00507; EC 1.14.19.1]
- SIO70_20925: acyl-CoA desaturase [K00507; EC 1.14.19.1]
- SIO70_23300: acyl-CoA desaturase [K00507; EC 1.14.19.1]
- SIO70_23665: acyl-CoA desaturase [K00507; EC 1.14.19.1]
- atpB (SIO70_07440): F0F1 ATP synthase subunit A [K02108]
- atpF (SIO70_07450): F0F1 ATP synthase subunit B [K02109]
- atpE (SIO70_07445): ATP synthase F0 subunit C [K02110]
- atpA (SIO70_07460): F0F1 ATP synthase subunit alpha [K02111; EC 7.1.2.2, 7.2.2.1]
- atpD (SIO70_32205): F0F1 ATP synthase subunit beta [K02112; EC 7.1.2.2, 7.2.2.1]
- atpH (SIO70_07455): ATP synthase F1 subunit delta [K02113]
- atpC (SIO70_32200): ATP synthase F1 subunit epsilon [K02114]
- atpG (SIO70_33000): ATP synthase F1 subunit gamma [K02115]
- SIO70_04030: cbb3-type cytochrome c oxidase subunit I [K02274; EC 7.1.1.9]
- SIO70_08075: cbb3-type cytochrome c oxidase subunit I [K02274; EC 7.1.1.9]
- SIO70_04035: cytochrome c oxidase subunit II [K02275; EC 7.1.1.9]
- SIO70_08070: cytochrome c oxidase subunit II [K02275; EC 7.1.1.9]
- SIO70_04015: cytochrome c oxidase subunit 3 [K02276; EC 7.1.1.9]
- SIO70_04020: cytochrome c oxidase subunit 3 [K02276; EC 7.1.1.9]
- SIO70_22030: 6-phosphogluconolactonase [K02564; EC 3.5.99.6]
- nagB (SIO70_29285): glucosamine-6-phosphate deaminase [K02564; EC 3.5.99.6]
- SIO70_31730: penicillin-binding protein [K03587; EC 3.4.16.4]
- mtgA (SIO70_04950): monofunctional biosynthetic peptidoglycan transglycosylase [K03814; EC 2.4.99.28]
- SIO70_09560: NAD(P)/FAD-dependent oxidoreductase [K03885; EC 1.6.5.9]
- SIO70_19860: NAD(P)/FAD-dependent oxidoreductase [K03885; EC 1.6.5.9]
- SIO70_24135: NAD(P)/FAD-dependent oxidoreductase [K03885; EC 1.6.5.9]
- SIO70_29480: transglycosylase domain-containing protein [K05366; EC 2.4.99.28, 3.4.16.4]
- pbpC (SIO70_02445): penicillin-binding protein 1C [K05367; EC 2.4.99.28]
- mrdA (SIO70_02580): penicillin-binding protein 2 [K05515; EC 3.4.16.4]
- mrdA (SIO70_15250): penicillin-binding protein 2 [K05515; EC 3.4.16.4]
- SIO70_05365: D-alanyl-D-alanine carboxypeptidase [K07259; EC 3.4.16.4, 3.4.21.-]
- SIO70_33135: c-type cytochrome [K08738]
- ccoN (SIO70_04770): cytochrome-c oxidase, cbb3-type subunit I [K15862; EC 7.1.1.9]
- SIO70_14475: DUF1702 family protein [K21161]
- SIO70_14470: VCBS repeat-containing protein [K21162]
- SIO70_14465: hypothetical protein [K21163]
- SIO70_12950: NAD(P)-dependent oxidoreductase [K28561; EC 1.-.-.-]
- SIO70_11350: L-rhamnose mutarotase [K29028; EC 5.1.3.29]
- SIO70_18965: L-rhamnose mutarotase [K29028; EC 5.1.3.29]

[Modules complete in this genome]
- Lysine biosynthesis, DAP aminotransferase pathway, aspartate => lysine (M00527)
- Valine/isoleucine biosynthesis, pyruvate => valine / 2-oxobutanoate => isoleucine (M00019)
- Cysteine biosynthesis, serine => cysteine (M00021)
- Tryptophan biosynthesis, chorismate => tryptophan (M00023)
- Tetrahydrofolate biosynthesis, GTP => THF (M00126)
- C10-C20 isoprenoid biosynthesis, bacteria (M00364)
- Histidine biosynthesis, PRPP => histidine (M00026)
- Methionine degradation (M00035)
- Pyrimidine degradation, uracil => beta-alanine, thymine => 3-aminoisobutanoate (M00046)
- De novo purine biosynthesis, PRPP + glutamine => IMP (M00048)
- Adenine ribonucleotide biosynthesis, IMP => ADP,ATP (M00049)
- Guanine ribonucleotide biosynthesis, IMP => GDP,GTP (M00050)
- Pyrimidine ribonucleotide biosynthesis, UMP => UDP/UTP,CDP/CTP (M00052)
- Deoxyribonucleotide biosynthesis, ADP/GDP/CDP/UDP => dATP/dGTP/dCTP/dUTP (M00053)
- beta-Oxidation, acyl-CoA synthesis (M00086)
- CMP-KDO biosynthesis, ribulose-5P => CMP-KDO (M00063)
- Formaldehyde assimilation, ribulose monophosphate pathway (M00345)
- Histidine degradation, histidine => N-formiminoglutamate => glutamate (M00045)
- NADH:quinone oxidoreductase, prokaryotes (M00144)
- Citrate cycle, first carbon oxidation, oxaloacetate => 2-oxoglutarate (M00010)
- Citrate cycle, second carbon oxidation, 2-oxoglutarate => oxaloacetate (M00011)
- Glycolysis, core module involving three-carbon compounds (M00002)
- Gluconeogenesis, oxaloacetate => fructose-6P (M00003)
- Pentose phosphate pathway (Pentose phosphate cycle) (M00004)
- PRPP biosynthesis, ribose-5P => PRPP (M00005)
- Pentose phosphate pathway, oxidative phase, glucose-6P => ribulose-5P (M00006)
- Glycolysis (Embden-Meyerhof pathway), glucose => pyruvate (M00001)
- NAD biosynthesis, aspartate => quinolinate => NAD (M00115)
- Pantothenate biosynthesis, valine/L-aspartate => pantothenate (M00119)
- Pentose phosphate pathway, non-oxidative phase, fructose-6P => ribose-5P (M00007)
- Citrate cycle (TCA cycle, Krebs cycle) (M00009)
- Proline biosynthesis, glutamate => proline (M00015)
- Threonine biosynthesis, aspartate => homoserine => threonine (M00018)
- Coenzyme A biosynthesis, pantothenate => CoA (M00120)
- Heme biosynthesis, plants and bacteria, glutamate => heme (M00121)
- Cobalamin biosynthesis, cobyrinate a,c-diamide => cobalamin (M00122)
- Biotin biosynthesis, pimeloyl-ACP/CoA => biotin (M00123)
- C5 isoprenoid biosynthesis, non-mevalonate pathway (M00096)
- Assimilatory sulfate reduction, sulfate => H2S (M00176)
- Cytochrome c oxidase, prokaryotes (M00155)
- Glycine cleavage system (M00621)
- Galactose degradation, Leloir pathway, galactose => alpha-D-glucose-1P (M00632)
- UDP-Gal biosynthesis, Gal => UDP-Gal (M00554)
- Isoleucine biosynthesis, threonine => 2-oxobutanoate => isoleucine (M00570)
- Galacturonate degradation, bacteria, galacturonate => pyruvate + glyceraldehyde-3P (M00631)
- F-type ATPase, prokaryotes and chloroplasts (M00157)
- Pentose phosphate pathway, archaea, fructose-6P => ribose-5P (M00580)
- Leucine biosynthesis, 2-oxoisovalerate => 2-oxoisocaproate (M00432)
- Fatty acid biosynthesis, initiation (M00082)
- Fatty acid biosynthesis, elongation (M00083)
- CAM (Crassulacean acid metabolism), dark (M00168)
- Pyruvate oxidation, pyruvate => acetyl-CoA (M00307)
- Phosphatidylethanolamine (PE) biosynthesis, PA => PS => PE (M00093)
- dTDP-L-Rha biosynthesis, Glc-1P => dTDP-L-Rha (M00793)
- Glycogen biosynthesis, glucose-1P => glycogen/starch (M00854)
- Lipoic acid biosynthesis, plants and bacteria, octanoyl-ACP => dihydrolipoyl-E2/H (M00881)
- Pyrimidine deoxyribonucleotide biosynthesis, UDP => dTTP (M00938)
- Proline degradation, proline => glutamate (M00970)
- Proline metabolism (M00972)
- Guanine ribonucleotide degradation, GMP => Urate (M00959)
- Adenine ribonucleotide degradation, AMP => Urate (M00958)
- Thiamine salvage pathway, HMP/HET => TMP (M00899)
- Menaquinone biosynthesis, futalosine pathway (M00930)
- GDP-L-Fuc biosynthesis, GDP-Man => GDP-L-Fuc (M01016)
- GDP-DDmanHep biosynthesis, sedoheptulose-7P => GDP-DDmanHep (M01028)
- UDP-Galf biosynthesis, UDP-Glc => UDP-Galf (M01004)
- GDP-Man biosynthesis, Fru-6P => GDP-Man (M01000)
